Pyrimidine metabolism in an organism or community that the file does not name
Subsystem of bh_gapfilled_model (danielriosgarza/FastNNGapfiller), a genome-scale metabolic model of an organism or community that the file does not name. It holds 12 reactions and 1 gene.
The model file names no subsystems; reactions are grouped by the subsystem or pathway that their identifiers have in BiGG, VMH, KEGG or MetaCyc, so a group may be only a fragment of its pathway.

- UMP + H2O -> Phosphate + Uridine in the cytosol. Uridine 5'-monophosphate phosphohydrolase (EC 3.1.3.5), encoded by EEG50318.
- dCMP + H2O -> Deoxycytidine + Phosphate in the cytosol. 2'-Deoxycytidine 5'-monophosphate phosphohydrolase (EC 3.1.3.-, 3.1.3.5), encoded by EEG50318.
- dUMP + H2O -> Deoxyuridine + Phosphate in the cytosol. 2'-Deoxyuridine 5'-monophosphate phosphohydrolase (EC 3.1.3.5), encoded by EEG50318.
- PPi -> dCTP in the cytosol. Deoxycytidine triphosphate:DNA deoxynucleotidyltransferase (DNA-directed) (EC 2.7.7.7), no gene assigned.
- PPi -> TTP in the cytosol. deoxythymidine triphosphate:DNA deoxynucleotidyltransferase (DNA-directed) (EC 2.7.7.7), no gene assigned.
- dTDP + ATP <-> ADP + TTP in the cytosol. ATP:dTDP phosphotransferase (EC 2.7.4.6), no gene assigned.
- PPi -> CTP in the cytosol. CTP:RNA cytidylyltransferase (DNA-directed) (EC 2.7.7.48, 2.7.7.6), no gene assigned.
- ATP + NH3 + UTP <-> ADP + Phosphate + CTP + 2 H+ in the cytosol. UTP:ammonia ligase(ADP-forming) (EC 6.3.4.2), no gene assigned.
- PPi -> UTP in the cytosol. UTP:RNA uridylyltransferase (EC 2.7.7.48, 2.7.7.52, 2.7.7.6), no gene assigned.
- CMP + H2O -> Cytidine + Phosphate in the cytosol. Cytidine-5'-monophosphate phosphohydrolase (EC 3.1.3.5, 3.1.3.91), encoded by EEG50318.
- Phosphate -> UDP in the cytosol. polyribonucleotide:phosphate uridylyltransferase (EC 2.7.7.8), no gene assigned.
- dTMP + H2O -> Thymidine + Phosphate in the cytosol. Thymidylate 5'-phosphohydrolase (EC 3.1.3.35, 3.1.3.5), encoded by EEG50318.